v4.1.2 (JBiaggi/GECKO): Model specific
Organism: Yarrowia lipolytica
20 reactions.

1. Amino acid composition (xAMINOACID)
   0.800975 prot_standard + 0.388 L-alanine + 0.229 L-arginine + 0.259 L-asparagine + 0.259 L-aspartate + 0.047 L-cysteine + 0.316 L-glutamate + 0.316 L-glutamine + 0.283 L-glycine + 0.148 L-histidine + 0.21 L-isoleucine + 0.421 L-leucine + 0.334 L-lysine + 0.148 L-methionine + 0.229 L-phenylalanine + 0.225 L-proline + 0.269 L-serine + 0.292 L-threonine + 0.047 L-tryptophan + 0.148 L-tyrosine + 0.292 L-valine → protein  (cytoplasm)
   Note: Modeling reaction

2. Biomass production (xBIOMASS)
   protein + lipids + 0.800975 prot_standard + 0.4415 (1-3)-beta-D-glucan + 0.0757 AMP + 86.7881 ATP + 0.4068 chitin + 0.0578 CMP + 0.0383 dAMP + 0.0377 dCMP + 0.0377 dGMP + 0.0383 dTMP + 0.093 GMP + 0.1104 mannan + 0.0032 trehalose + 0.0623 UMP → 86.7881 ADP + biomass + 86.7881 phosphate  (cytoplasm)
   Note: Modeling reaction

3. Non-growth associated maintenance (NGAM) (xMAINTENANCE)
   0.800975 prot_standard + ATP → ADP + phosphate  (cytoplasm)
   Note: Modeling reaction

4. Lipids pool (xLIPID)
   12.51 triglyceride [lipid particle] + 3.152 fatty acid [lipid particle] + 3.6 1-phosphatidyl-1D-myo-inositol [endoplasmic reticulum membrane] + 0.842 cardiolipin [mitochondrial membrane] + 10.101 phosphatidylethanolamine [lipid particle] + 14.24 phosphatidylcholine [lipid particle] + 3.399 phosphatidate [lipid particle] + 0.800975 prot_standard [cytoplasm] + 21.176 ergosterol [cytoplasm] + 0.1 ergosteryl palmitoleate [lipid particle] + 0.305 ergosteryl oleate [lipid particle] + 1.967 phosphatidyl-L-serine [endoplasmic reticulum membrane] → 1000 lipids [cytoplasm]
   Note: Modeling reaction

5. Acyl-CoAs pool (xPOOL_AC_EM)
   0.199 linoleoyl-CoA [endoplasmic reticulum membrane] + 0.800975 prot_standard [cytoplasm] + 0.003 lauroyl-CoA [endoplasmic reticulum membrane] + 0.002 myristoyl-CoA [endoplasmic reticulum membrane] + 0.19 palmitoyl-CoA [endoplasmic reticulum membrane] + 0.042 stearoyl-CoA [endoplasmic reticulum membrane] + 0.515 oleoyl-CoA [endoplasmic reticulum membrane] → 0.951 acyl-CoA [endoplasmic reticulum membrane]
   Note: Modeling reaction

6. Acyl-CoAs pool (reversible) (xPOOL_AC_EM_REV)
   0.951 acyl-CoA [endoplasmic reticulum membrane] + 0.800975 prot_standard [cytoplasm] → 0.199 linoleoyl-CoA [endoplasmic reticulum membrane] + 0.003 lauroyl-CoA [endoplasmic reticulum membrane] + 0.002 myristoyl-CoA [endoplasmic reticulum membrane] + 0.19 palmitoyl-CoA [endoplasmic reticulum membrane] + 0.042 stearoyl-CoA [endoplasmic reticulum membrane] + 0.515 oleoyl-CoA [endoplasmic reticulum membrane]
   Note: Modeling reaction

7. Acyl-CoAs pool (xPOOL_AC_LP)
   0.199 linoleoyl-CoA [lipid particle] + 0.800975 prot_standard [cytoplasm] + 0.003 lauroyl-CoA [lipid particle] + 0.002 myristoyl-CoA [lipid particle] + 0.19 palmitoyl-CoA [lipid particle] + 0.042 stearoyl-CoA [lipid particle] + 0.515 oleoyl-CoA [lipid particle] → 0.951 acyl-CoA [lipid particle]
   Note: Modeling reaction

8. Acyl-CoAs pool (reversible) (xPOOL_AC_LP_REV)
   0.951 acyl-CoA [lipid particle] + 0.800975 prot_standard [cytoplasm] → 0.199 linoleoyl-CoA [lipid particle] + 0.003 lauroyl-CoA [lipid particle] + 0.002 myristoyl-CoA [lipid particle] + 0.19 palmitoyl-CoA [lipid particle] + 0.042 stearoyl-CoA [lipid particle] + 0.515 oleoyl-CoA [lipid particle]
   Note: Modeling reaction

9. Acyl-CoAs pool (xPOOL_AC_MM)
   0.003 lauroyl-CoA [mitochondrial membrane] + 0.002 myristoyl-CoA [mitochondrial membrane] + 0.19 palmitoyl-CoA [mitochondrial membrane] + 0.042 stearoyl-CoA [mitochondrial membrane] + 0.199 linoleoyl-CoA [mitochondrial membrane] + 0.800975 prot_standard [cytoplasm] + 0.515 oleoyl-CoA [mitochondrial membrane] → 0.951 acyl-CoA [mitochondrial membrane]
   Note: Modeling reaction

10. Acyl-CoAs pool (reversible) (xPOOL_AC_MM_REV)
   0.951 acyl-CoA [mitochondrial membrane] + 0.800975 prot_standard [cytoplasm] → 0.003 lauroyl-CoA [mitochondrial membrane] + 0.002 myristoyl-CoA [mitochondrial membrane] + 0.19 palmitoyl-CoA [mitochondrial membrane] + 0.042 stearoyl-CoA [mitochondrial membrane] + 0.199 linoleoyl-CoA [mitochondrial membrane] + 0.515 oleoyl-CoA [mitochondrial membrane]
   Note: Modeling reaction

11. Fatty acids pool (xPOOL_FA_EM)
   0.199 linoleate [endoplasmic reticulum membrane] + 0.800975 prot_standard [cytoplasm] + 0.003 laurate [endoplasmic reticulum membrane] + 0.002 myristate [endoplasmic reticulum membrane] + 0.19 palmitate [endoplasmic reticulum membrane] + 0.042 stearate [endoplasmic reticulum membrane] + 0.515 oleate [endoplasmic reticulum membrane] → 0.951 fatty acid [endoplasmic reticulum membrane]
   Note: Modeling reaction

12. Fatty acids pool (reversible) (xPOOL_FA_EM_REV)
   0.951 fatty acid [endoplasmic reticulum membrane] + 0.800975 prot_standard [cytoplasm] → 0.199 linoleate [endoplasmic reticulum membrane] + 0.003 laurate [endoplasmic reticulum membrane] + 0.002 myristate [endoplasmic reticulum membrane] + 0.19 palmitate [endoplasmic reticulum membrane] + 0.042 stearate [endoplasmic reticulum membrane] + 0.515 oleate [endoplasmic reticulum membrane]
   Note: Modeling reaction

13. Fatty acids pool (xPOOL_FA_EN)
   0.003 laurate [cell envelope] + 0.002 myristate [cell envelope] + 0.199 linoleate [cell envelope] + 0.800975 prot_standard [cytoplasm] + 0.515 oleate [cell envelope] + 0.19 palmitate [cell envelope] + 0.042 stearate [cell envelope] → 0.951 fatty acid [cell envelope]
   Note: Modeling reaction

14. Fatty acids pool (reversible) (xPOOL_FA_EN_REV)
   0.951 fatty acid [cell envelope] + 0.800975 prot_standard [cytoplasm] → 0.003 laurate [cell envelope] + 0.002 myristate [cell envelope] + 0.199 linoleate [cell envelope] + 0.515 oleate [cell envelope] + 0.19 palmitate [cell envelope] + 0.042 stearate [cell envelope]
   Note: Modeling reaction

15. Fatty acids pool (xPOOL_FA_LP)
   0.199 linoleate [lipid particle] + 0.800975 prot_standard [cytoplasm] + 0.003 laurate [lipid particle] + 0.002 myristate [lipid particle] + 0.19 palmitate [lipid particle] + 0.042 stearate [lipid particle] + 0.515 oleate [lipid particle] → 0.951 fatty acid [lipid particle]
   Note: Modeling reaction

16. Fatty acids pool (reversible) (xPOOL_FA_LP_REV)
   0.951 fatty acid [lipid particle] + 0.800975 prot_standard [cytoplasm] → 0.199 linoleate [lipid particle] + 0.003 laurate [lipid particle] + 0.002 myristate [lipid particle] + 0.19 palmitate [lipid particle] + 0.042 stearate [lipid particle] + 0.515 oleate [lipid particle]
   Note: Modeling reaction

17. Fatty acids pool (xPOOL_FA_MI)
   0.003 laurate [mitochondrion] + 0.002 myristate [mitochondrion] + 0.19 palmitate [mitochondrion] + 0.042 stearate [mitochondrion] + 0.515 oleate [mitochondrion] + 0.199 linoleate [mitochondrion] + 0.800975 prot_standard [cytoplasm] → 0.951 fatty acid [mitochondrion]
   Note: Modeling reaction

18. Fatty acids pool (reversible) (xPOOL_FA_MI_REV)
   0.951 fatty acid [mitochondrion] + 0.800975 prot_standard [cytoplasm] → 0.003 laurate [mitochondrion] + 0.002 myristate [mitochondrion] + 0.19 palmitate [mitochondrion] + 0.042 stearate [mitochondrion] + 0.515 oleate [mitochondrion] + 0.199 linoleate [mitochondrion]
   Note: Modeling reaction

19. Fatty acids pool (xPOOL_FA_MM)
   0.003 laurate [mitochondrial membrane] + 0.002 myristate [mitochondrial membrane] + 0.515 oleate [mitochondrial membrane] + 0.199 linoleate [mitochondrial membrane] + 0.800975 prot_standard [cytoplasm] + 0.19 palmitate [mitochondrial membrane] + 0.042 stearate [mitochondrial membrane] → 0.951 fatty acid [mitochondrial membrane]
   Note: Modeling reaction

20. Fatty acids pool (reversible) (xPOOL_FA_MM_REV)
   0.951 fatty acid [mitochondrial membrane] + 0.800975 prot_standard [cytoplasm] → 0.003 laurate [mitochondrial membrane] + 0.002 myristate [mitochondrial membrane] + 0.515 oleate [mitochondrial membrane] + 0.199 linoleate [mitochondrial membrane] + 0.19 palmitate [mitochondrial membrane] + 0.042 stearate [mitochondrial membrane]
   Note: Modeling reaction